Bacillus_thermoamylovorans (opencobra/cobratoolbox): ROS detoxification
Organism: Caldibacillus thermoamylovorans
3 reactions and 8 genes.

1. superoxide dismutase (SPODM), EC 1.15.1.1
   2 H+ + 2 superoxide => O2 + Hydrogen peroxide  (cytosol)
   Genes: g.239847.CDS.2336 or g.239847.CDS.2883

2. hydrogen peroxide reductase (thioredoxin) (THIORDXi), EC 1.11.1.15, 1.11.1.16
   Reduced thioredoxin + Hydrogen peroxide => 2 H2O + Oxidized thioredoxin  (cytosol)
   Genes: g.239847.CDS.2304 or g.239847.CDS.456 or g.239847.CDS.1624 or g.239847.CDS.2202

3. hydrogen-peroxide:hydrogen-peroxide oxidoreductase EC:1.11.1.6 (r0010)
   2 Hydrogen peroxide => 2 H2O + O2  (cytosol)
   Genes: (g.239847.CDS.1289 or g.239847.CDS.3022) or (g.239847.CDS.3022 or g.239847.CDS.1289)

Genes: g.239847.CDS.2336, g.239847.CDS.2883, g.239847.CDS.2304, g.239847.CDS.456, g.239847.CDS.1624, g.239847.CDS.2202, g.239847.CDS.1289, g.239847.CDS.3022